Cofactor and Prosthetic Group Biosynthesis in an organism or community that the file does not name
Subsystem of ModelinRefCondition_eig3p (SystemsBioinformatics/cbmpy), a genome-scale metabolic model of an organism or community that the file does not name. It holds 67 reactions.
The model file names no subsystems; reactions are grouped by the subsystem or pathway that their identifiers have in BiGG, VMH, KEGG or MetaCyc, so a group may be only a fragment of its pathway.

- ATP + Thiamin -> ADP + H+ + Thiamin monophosphate in the cytosol. thiamine kinase (EC 2.7.1.89), no gene assigned.
- L-Glutamine + chorismate -> L-Glutamate + 4-amino-4-deoxychorismate in the cytosol. 4-amino-4-deoxychorismate synthase (EC 2.6.1.85), no gene assigned.
- 4-amino-4-deoxychorismate -> H+ + Pyruvate + 4-Aminobenzoate in the cytosol. 4-aminobenzoate synthase (EC 4.1.3.38), no gene assigned.
- H+ + Pyruvate + Glyceraldehyde 3-phosphate -> CO2 + 1-deoxy-D-xylulose 5-phosphate in the cytosol. 1-deoxy-D-xylulose 5-phosphate synthase (EC 2.2.1.7), no gene assigned.
- ATP + L-Cysteine + 1-deoxy-D-xylulose 5-phosphate + L-Tyrosine -> H+ + CO2 + H2O + Diphosphate + AMP + L-Alanine + 4-Hydroxy-benzyl alcohol + 4-Methyl-5-(2-phosphoethyl)-thiazole in the cytosol. thiazole phosphate synthesis, no gene assigned.
- H+ + 4-Methyl-5-(2-phosphoethyl)-thiazole + 2-Methyl-4-amino-5-hydroxymethylpyrimidine diphosphate -> Diphosphate + Thiamin monophosphate in the cytosol. thiamine-phosphate diphosphorylase (EC 2.5.1.3), no gene assigned.
- H+ + L-Alanine + Pimeloyl-CoA <-> CO2 + CoA + 8-Amino-7-oxononanoate in the cytosol. 8-amino-7-oxononanoate synthase (EC 2.3.1.47), no gene assigned.
- NAD+ + 1-deoxy-D-xylulose 5-phosphate + O-Phospho-4-hydroxy-L-threonine -> H+ + NADH + CO2 + 2 H2O + Phosphate + Pyridoxine 5'-phosphate in the cytosol. Pyridoxine 5'-phosphate synthase, no gene assigned.
- H+ + NADPH + 1-deoxy-D-xylulose 5-phosphate -> NADP+ + 2-C-methyl-D-erythritol 4-phosphate in the cytosol. 1-deoxy-D-xylulose reductoisomerase (EC 1.1.1.267), no gene assigned.
- H+ + CTP + 2-C-methyl-D-erythritol 4-phosphate -> Diphosphate + 4-(cytidine 5'-diphospho)-2-C-methyl-D-erythritol in the cytosol. 2-C-methyl-D-erythritol 4-phosphate cytidylyltransferase (EC 2.7.7.60), no gene assigned.
- ATP + 4-(cytidine 5'-diphospho)-2-C-methyl-D-erythritol -> ADP + H+ + 2-phospho-4-(cytidine 5'-diphospho)-2-C-methyl-D-erythritol in the cytosol. 4-(cytidine 5'-diphospho)-2-C-methyl-D-erythritol kinase (EC 2.7.1.148), no gene assigned.
- 2-phospho-4-(cytidine 5'-diphospho)-2-C-methyl-D-erythritol -> CMP + 2-C-methyl-D-erythritol 2,4-cyclodiphosphate in the cytosol. 2-C-methyl-D-erythritol 2,4-cyclodiphosphate synthase (EC 4.6.1.12), no gene assigned.
- ATP + L-Glutamate + tRNA (Glu) -> Diphosphate + AMP + L-Glutamyl-tRNA(Glu) in the cytosol. Glutamyl-tRNA synthetase (EC 6.1.1, 6.1.1.17, 6.1.1.24), no gene assigned.
- H+ + NADPH + L-Glutamyl-tRNA(Glu) -> NADP+ + L-Glutamate 1-semialdehyde + tRNA (Glu) in the cytosol. glutamyl-tRNA reductase (EC 1.2.1.70), no gene assigned.
- ATP + L-Glutamate + L-Cysteine -> ADP + H+ + Phosphate + gamma-L-Glutamyl-L-cysteine in the cytosol. gamma-glutamylcysteine synthetase (EC 6.3.2.2), no gene assigned.
- ATP + Glycine + gamma-L-Glutamyl-L-cysteine -> ADP + H+ + Phosphate + Reduced glutathione in the cytosol. glutathione synthetase (EC 6.3.2.3), no gene assigned.
- ATP + L-Glutamate + Dihydropteroate -> ADP + H+ + Phosphate + 7,8-Dihydrofolate in the cytosol. dihydrofolate synthase (EC 6.3.2.12, 6.3.2.17), no gene assigned.
- H+ + NADPH + 7,8-Dihydrofolate <-> NADP+ + 5,6,7,8-Tetrahydrofolate in the cytosol. dihydrofolate reductase (EC 1.5.1.3), no gene assigned.
- H+ + L-Aspartate -> CO2 + beta-Alanine in the cytosol. aspartate 1-decarboxylase (EC 4.1.1.11, 4.1.1.15), no gene assigned.
- ATP + beta-Alanine + (R)-Pantoate -> H+ + Diphosphate + AMP + (R)-Pantothenate in the cytosol. pantothenate synthase (EC 6.3.2.1), no gene assigned.
- ATP + (R)-Pantothenate -> ADP + H+ + D-4'-Phosphopantothenate in the cytosol. pantothenate kinase (EC 2.7.1.33), no gene assigned.
- ATP + Dephospho-CoA -> ADP + H+ + CoA in the cytosol. dephospho-CoA kinase (EC 2.7.1.24), no gene assigned.
- chorismate <-> Isochorismate in the cytosol. isochorismate synthase (EC 5.4.4.2), no gene assigned.
- Isochorismate + Succinate semialdehyde-thiamin diphosphate anion -> Pyruvate + Thiamine diphosphate + 2-Succinyl-6-hydroxy-2,4-cyclohexadiene-1-carboxylate in the cytosol. 2-succinyl-6-hydroxy-2,4-cyclohexadiene 1-carboxylate synthase, no gene assigned.
- 2-Succinyl-6-hydroxy-2,4-cyclohexadiene-1-carboxylate -> H2O + o-Succinylbenzoate in the cytosol. O-succinylbenzoate-CoA synthase (EC 4.2.1.113), no gene assigned.
- ATP + CoA + o-Succinylbenzoate -> Diphosphate + AMP + O-Succinylbenzoyl-CoA in the cytosol. o-succinylbenzoate-CoA ligase (EC 6.2.1.26), no gene assigned.
- O-Succinylbenzoyl-CoA -> CoA + 1,4-Dihydroxy-2-naphthoate in the cytosol. naphthoate synthase (EC 4.1.3.36), no gene assigned.
- H+ + 2-Oxoglutarate + Thiamine diphosphate -> CO2 + Succinate semialdehyde-thiamin diphosphate anion in the cytosol. 2-oxoglutarate decarboxylase (EC 4.1.1.71), no gene assigned.
- ATP + H+ + NMN -> NAD+ + Diphosphate in the cytosol. nicotinamide-nucleotide adenylyltransferase (EC 2.7.7.1, 2.7.7.18), no gene assigned.
- S-Adenosyl-L-methionine + Dethiobiotin + Sulfur -> H+ + Biotin + 5'-Deoxyadenosine + L-Methionine in the cytosol. Biotin synthase (EC 2.8.1.6), no gene assigned.
- Isopentenyl diphosphate <-> Dimethylallyl diphosphate in the cytosol. isopentenyl-diphosphate D-isomerase (EC 5.3.3.2), no gene assigned.
- Dimethylallyl diphosphate + Isopentenyl diphosphate -> Diphosphate + Geranyl diphosphate in the cytosol. dimethylallyltranstransferase (EC 2.5.1.1), no gene assigned.
- Isopentenyl diphosphate + Geranyl diphosphate -> Diphosphate + Farnesyl diphosphate in the cytosol. geranyltranstransferase (EC 2.5.1.10), no gene assigned.
- H2O + Protoheme + Farnesyl diphosphate -> Diphosphate + Heme O in the cytosol. Heme O synthase (EC 2.5.1.-), no gene assigned.
- H2O + Heme O -> 4 H+ + Heme A in the cytosol. Heme A synthase (EC 1.3), no gene assigned.
- H+ + Adenosyl cobinamide phosphate + GTP -> Adenosine-GDP-cobinamide + Diphosphate in the cytosol. Adenosyl cobinamide phosphate guanyltransferase (EC 2.7.7.62), no gene assigned.
- Adenosine-GDP-cobinamide + N1-(alpha-D-ribosyl)-5,6-dimethylbenzimidazole -> H+ + Adenosylcobalamin + GMP in the cytosol. Adenosylcobalamin 5'-phosphate synthase (EC 2.7.8.26), no gene assigned.
- NAD+ + H2O -> H+ + ADPribose + Nicotinamide in the cytosol. NAD nucleosidase (EC 3.2.2.5, 3.2.2.6, 3.5.1.-), no gene assigned.
- O2 + L-Aspartate -> H+ + Hydrogen peroxide + Iminoaspartate in the cytosol. L-aspartate oxidase (EC 1.4.3.16), no gene assigned.
- Iminoaspartate + Dihydroxyacetone phosphate -> 2 H2O + Phosphate + Quinolinate in the cytosol. quinolinate synthase (EC 2.5.1.72), no gene assigned.
- 2 H+ + 5-Phospho-alpha-D-ribose 1-diphosphate + Quinolinate -> CO2 + Diphosphate + Nicotinate D-ribonucleotide in the cytosol. nicotinate-nucleotide diphosphorylase (carboxylating) (EC 2.4.2.19), no gene assigned.
- H+ + NADPH + 5-Amino-6-(5'-phosphoribosylamino)uracil -> NADP+ + 5-Amino-6-(5'-phosphoribitylamino)uracil in the cytosol. 5-amino-6-(5-phosphoribosylamino)uracil reductase (EC 1.1.1.193), no gene assigned.
- H2O + 5-Amino-6-(5'-phosphoribitylamino)uracil -> Phosphate + 4-(1-D-Ribitylamino)-5-aminouracil in the cytosol. pyrimidine phosphatase (EC 3.1.3.-, 3.1.3.104), no gene assigned.
- 3,4-dihydroxy-2-butanone 4-phosphate + 4-(1-D-Ribitylamino)-5-aminouracil -> 2 H2O + Phosphate + 6,7-Dimethyl-8-(1-D-ribityl)lumazine in the cytosol. riboflavin synthase (EC 2.5.1.78, 2.5.1.9), no gene assigned.
- 2 6,7-Dimethyl-8-(1-D-ribityl)lumazine -> Riboflavin + 4-(1-D-Ribitylamino)-5-aminouracil in the cytosol. riboflavin synthase(b) (EC 2.5.1.9), no gene assigned.
- ATP + Riboflavin -> ADP + H+ + FMN in the cytosol. riboflavin kinase (EC 2.7.1.26), no gene assigned.
- ATP + H+ + FMN -> Diphosphate + FAD in the cytosol. FMN adenylyltransferase (EC 2.7.7.2), no gene assigned.
- D-Ribulose 5-phosphate -> H+ + 3,4-dihydroxy-2-butanone 4-phosphate + Formate in the cytosol. 3,4-Dihydroxy-2-butanone-4-phosphate synthase (EC 4.1.99.12), no gene assigned.
- H+ + N-((R)-4-Phosphopantothenoyl)-L-cysteine -> CO2 + Pantetheine 4'-phosphate in the cytosol. phosphopantothenoylcysteine decarboxylase (EC 4.1.1.36), no gene assigned.
- H2O + 3-Methyl-2-oxobutanoate + 5,10-Methylenetetrahydrofolate -> 5,6,7,8-Tetrahydrofolate + 2-Dehydropantoate in the cytosol. 3-methyl-2-oxobutanoate hydroxymethyltransferase (EC 2.1.2.11), no gene assigned.
- H+ + NADPH + 2-Dehydropantoate -> NADP+ + (R)-Pantoate in the cytosol. 2-dehydropantoate 2-reductase (EC 1.1.1.169), no gene assigned.
- 2 5-Amino-4-oxopentanoate -> H+ + 2 H2O + Porphobilinogen in the cytosol. porphobilinogen synthase (EC 4.2.1.24), no gene assigned.
- H2O + 4 Porphobilinogen -> 4 Ammonium + Hydroxymethylbilane in the cytosol. hydroxymethylbilane synthase (EC 2.5.1.61, 4.3.1.8), no gene assigned.
- Hydroxymethylbilane -> H2O + Uroporphyrinogen III in the cytosol. uroporphyrinogen-III synthase (EC 4.2.1.75), no gene assigned.
- 2 S-Adenosyl-L-methionine + Uroporphyrinogen III -> H+ + 2 S-Adenosyl-L-homocysteine + dihydrosirohydrochlorin in the cytosol. uroporphyrinogen methyltransferase (EC 2.1.1.107), no gene assigned.
- 4 H+ + Uroporphyrinogen III -> 4 CO2 + Coproporphyrinogen III in the cytosol. uroporphyrinogen decarboxylase (uroporphyrinogen III) (EC 4.1.1.37), no gene assigned.
- 2 H+ + O2 + Coproporphyrinogen III -> 2 CO2 + 2 H2O + Protoporphyrinogen IX in the cytosol. coproporphyrinogen oxidase (O2 required) (EC 1.3.3.3), no gene assigned.
- 1.5 O2 + Protoporphyrinogen IX -> 3 H2O + Protoporphyrin in the cytosol. protoporphyrinogen oxidase (aerobic) (EC 1.3.3.4), no gene assigned.
- Fe2+ + Protoporphyrin -> 2 H+ + Protoheme in the cytosol. Ferrochelatase (EC 4.99.1.1), no gene assigned.
- 2 S-Adenosyl-L-methionine + Coproporphyrinogen III -> 2 CO2 + 2 5'-Deoxyadenosine + 2 L-Methionine + Protoporphyrinogen IX in the cytosol. Oxygen Independent coproporphyrinogen-III oxidase (EC 1.3.98.3, 1.3.99.22), no gene assigned.
- O2 + H2O + Pyridoxamine 5'-phosphate -> Ammonium + Hydrogen peroxide + Pyridoxal 5'-phosphate in the cytosol. pyridoxamine 5'-phosphate oxidase (EC 1.4.3.5), no gene assigned.
- H+ + 3-Octaprenyl-4-hydroxybenzoate -> CO2 + 2-Octaprenylphenol in the cytosol. Octaprenyl-hydroxybenzoate decarboxylase (EC 4.1.1.98), no gene assigned.
- ATP + NAD+ -> ADP + H+ + NADP+ in the cytosol. NAD kinase (EC 2.7.1.23), no gene assigned.
- 4 ATP + 4 H2O + Adenosyl cobyrinate diamide + 4 L-Glutamine -> 4 ADP + 4 H+ + 4 Phosphate + 4 L-Glutamate + Adenosyl cobyrinate hexaamide, Adenosylcobyric acid in the cytosol. adenosylcobyric acid synthase (glutamine-hydrolysing) (EC 6.3.5.10), no gene assigned.
- H2O + GTP -> H+ + Formate + 2-Amino-4-hydroxy-6-(erythro-1,2,3-trihydroxypropyl)dihydropteridine triphosphate in the cytosol. GTP cyclohydrolase I (EC 3.5.4.16), no gene assigned.
- H2O + 2-Amino-4-hydroxy-6-(erythro-1,2,3-trihydroxypropyl)dihydropteridine triphosphate -> H+ + Diphosphate + Dihydroneopterin monophosphate in the cytosol. Dihydroneopterin triphosphate pyrophosphatase (EC 3.6.1.67), no gene assigned.
- H2O + Dihydroneopterin monophosphate -> Phosphate + Dihydroneopterin in the cytosol. Dihydroneopterin monophosphate dephosphorylase (EC 3.6.1, 3.6.1.-), no gene assigned.